Purine metabolism (De novo) in an organism or community that the file does not name
Subsystem of SRR9220043.asm1 (Gibbons-Lab/2021_microbiome_course_data), a genome-scale metabolic model of an organism or community that the file does not name. It holds 3 reactions and 4 genes.
The model file names no subsystems; reactions are grouped by the subsystem or pathway that their identifiers have in BiGG, VMH, KEGG or MetaCyc, so a group may be only a fragment of its pathway.

1. Phosphoribosylamine---glycine ligase (PPRGL), EC 6.3.4.13
   ATP + Glycine + 5-Phospho-beta-D-ribosylamine <-> ADP + N1-(5-Phospho-D-ribosyl)glycinamide + H+ + Phosphate  (cytosol)
   Genes: k141_14_267

2. Phosphoribosylformylglycinamidine cyclo-ligase (PRFGCL), EC 6.3.3.1
   ATP + 2-(Formamido)-N1-(5-phospho-D-ribosyl)acetamidine -> ADP + 5-amino-1-(5-phospho-D-ribosyl)imidazole + Phosphate + H+  (cytosol)
   Genes: k141_14_266

3. Phosphoribosylaminoimidazole carboxylase  ATP dependent (AIRC1)
   5-amino-1-(5-phospho-D-ribosyl)imidazole + ATP + CO2 + H2O -> 5-amino-1-(5-phospho-D-ribosyl)imidazole-4-carboxylate + ADP + 2 H+ + Phosphate  (cytosol)
   Genes: k141_14_276 and k141_14_277